One subsystem of batch_ecHMR2 (SysBioChalmers/EnzymeConstrained_humanModels), a genome-scale metabolic model of Homo sapiens: 228 reactions and 146 genes (part 2 of 2).

reaction | equation | compartment | EC | gene rule | PMID
HMR_1263 | 10,11-dihydro-LTB4-CoA + AMP + PPi => 10,11-dihydro-LTB4 + ATP + CoA | cytosol | - | ACSL4 or ACSBG1 or ACSL3 or ACSBG2 or SLC27A2 or ACSL1 or ACSL6 or ACSL5 | -
(reversible) | 10,11-dihydro-LTB4 => 10,11-dihydro-12-epi-LTB4 | cytosol | - | - | -
Carbonyl Reductase (NADPH) | 10,11-dihydro-12-epi-LTB4 + NADP+ => 10,11-dihydro-12-oxo-LTB4 + H+ + NADPH | cytosol | - | DHRS4 or CBR1 or CBR3 | -
(reversible) | 10,11-dihydro-12-oxo-LTB4 + H+ + NADPH => 10,11-dihydro-12-epi-LTB4 + NADP+ | cytosol | - | DHRS4 or CBR1 or CBR3 | -
HMR_1285 | 10,11-dihydro-12-epi-LTB4 => 10,11-dihydro-LTB4 | cytosol | - | - | -
(reversible) | 12-oxo-c-LTB3 + H+ + NADPH => 10,11-dihydro-12R-hydroxy-LTC4 + NADP+ | cytosol | - | DHRS4 or CBR1 or CBR3 | -
HMR_1123 | 10,11-dihydro-12R-hydroxy-LTC4 + NADP+ => 12-oxo-c-LTB3 + H+ + NADPH | cytosol | - | DHRS4 or CBR1 or CBR3 | -
Leukotriene-B4 20-Monooxygenase | H+ + leukotriene B4 + NADPH + O2 => 20-OH-LTB4 + H2O + NADP+ | cytosol | - | CYP4F11 or CYP4F22 or CYP4F2 or CYP4F8 or CYP4F3 | -
HMR_1092 | 2 H+ + leukotriene A4 => 12-epi-LTB4 | cytosol | - | - | -
HMR_1093 | 5,6-epoxytetraene + H2O + NADP+ => H+ + leukotriene A4 + NADPH + O2 | cytosol | - | ALOX5 or ALOX12 | -
(reversible) | H+ + leukotriene A4 + NADPH + O2 => 5,6-epoxytetraene + H2O + NADP+ | cytosol | - | ALOX5 or ALOX12 | -
HMR_1098 | 13,14-dihydro-15-oxo-lipoxin A4 + NADP+ => 15-oxo-lipoxin A4 + H+ + NADPH | cytosol | - | HSD17B14 or HSD3B7 or DHRS2 or HTATIP2 or HSD17B8 or RDH10 or MDH1B or RDH12 or CBR4 or CTBP1 or RDH13 or BDH2 or HSD11B1L or SDR9C7 or SDR16C5 or HSD11B2 or SDR42E2 or SDR42E1 or WWOX or AKR1C1 or ENSG00000196326 or ADH5 or AKR1B10 or HSD17B11 or AKR1C4 or HSD17B8 or HSD17B8 or AKR1B15 or HSD17B8 or HSD17B8 or HSD17B8 or RDH14 | -
(reversible) | 15-oxo-lipoxin A4 + H+ + NADPH => 13,14-dihydro-15-oxo-lipoxin A4 + NADP+ | cytosol | - | HSD17B14 or HSD3B7 or DHRS2 or HTATIP2 or HSD17B8 or RDH10 or MDH1B or RDH12 or CBR4 or CTBP1 or RDH13 or BDH2 or HSD11B1L or SDR9C7 or SDR16C5 or HSD11B2 or SDR42E2 or SDR42E1 or WWOX or AKR1C1 or ENSG00000196326 or ADH5 or AKR1B10 or HSD17B11 or AKR1C4 or HSD17B8 or HSD17B8 or AKR1B15 or HSD17B8 or HSD17B8 or HSD17B8 or RDH14 | -
HMR_1146 | 5-oxo-6-trans-LTB4 + H+ + NADPH => 6-trans-LTB4 + NADP+ | cytosol | - | DHRS4 or CBR1 or CBR3 | -
(reversible) | 6-trans-LTB4 + NADP+ => 5-oxo-6-trans-LTB4 + H+ + NADPH | cytosol | - | DHRS4 or CBR1 or CBR3 | -
HMR_1149 | 5-oxo-6-trans-LTB4 + H+ + NADPH => 6,7-dihydro-5-oxo-LTB4 + NADP+ | cytosol | - | CYP3A43 or CYP2D6 or CYP3A5 or CYP2C18 or CYP2E1 or CYP2J2 or CYP19A1 or CYP1B1 or CYP2C9 or CYP2C8 or CYP1A1 or CYP1A2 or CYP4B1 or CYP2U1 or CYP3A4 or CYP3A7 or CYP2S1 or CYP4F11 or CYP4Z1 or CYP4F12 or CYP4X1 or CYP4F8 or CYP2B6 or CYP2F1 or CYP2A13 or CYP2A7 or CYP2A6 | -
HMR_1153 | 6,7-dihydro-5-oxo-LTB4 + H+ + NADPH => 6,7-dihydro-LTB4 + NADP+ | cytosol | - | CYP3A4 or CYP3A43 or CYP2D6 or CYP3A5 or CYP2C18 or CYP2E1 or CYP2J2 or CYP19A1 or CYP1B1 or CYP2C9 or CYP2C8 or CYP1A1 or CYP1A2 or CYP4B1 or CYP2U1 or CYP3A4 or CYP3A7 or CYP2C19 or CYP2S1 or CYP4F11 or CYP4Z1 or CYP4F12 or CYP4X1 or CYP4F8 or CYP2B6 or CYP2F1 or CYP2A13 or CYP2A7 or CYP2A6 | -
(reversible) | 6,7-dihydro-LTB4 + NADP+ => 6,7-dihydro-5-oxo-LTB4 + H+ + NADPH | cytosol | - | CYP3A4 or CYP3A43 or CYP2D6 or CYP3A5 or CYP2C18 or CYP2E1 or CYP2J2 or CYP19A1 or CYP1B1 or CYP2C9 or CYP2C8 or CYP1A1 or CYP1A2 or CYP4B1 or CYP2U1 or CYP3A4 or CYP3A7 or CYP2C19 or CYP2S1 or CYP4F11 or CYP4Z1 or CYP4F12 or CYP4X1 or CYP4F8 or CYP2B6 or CYP2F1 or CYP2A13 or CYP2A7 or CYP2A6 | -
(reversible) | 6,7-dihydro-5-oxo-LTB4 + NADP+ => 5-oxo-6-trans-LTB4 + H+ + NADPH | cytosol | - | CYP3A43 or CYP2D6 or CYP3A5 or CYP2C18 or CYP2E1 or CYP2J2 or CYP19A1 or CYP1B1 or CYP2C9 or CYP2C8 or CYP1A1 or CYP1A2 or CYP4B1 or CYP2U1 or CYP3A4 or CYP3A7 or CYP2S1 or CYP4F11 or CYP4Z1 or CYP4F12 or CYP4X1 or CYP4F8 or CYP2B6 or CYP2F1 or CYP2A13 or CYP2A7 or CYP2A6 | -
(reversible) | 6,7-dihydro-5-oxo-LTB4 + ATP + CoA => 5-oxo-12(R)-hydroxy-eicosa-(8E,10E,14Z)-trienoyl-CoA + AMP + PPi | cytosol | - | ACSL4 or ACSBG1 or ACSL3 or ACSBG2 or SLC27A2 or ACSL1 or ACSL6 or ACSL5 | -
HMR_1157 | 5-oxo-12(R)-hydroxy-eicosa-(8E,10E,14Z)-trienoyl-CoA + AMP + PPi => 6,7-dihydro-5-oxo-LTB4 + ATP + CoA | cytosol | - | ACSL4 or ACSBG1 or ACSL3 or ACSBG2 or SLC27A2 or ACSL1 or ACSL6 or ACSL5 | -
HMR_1147 | 5-oxo-6-trans-LTB4 + H+ + NADPH => 6-trans-LTB4 + NADP+ | mitochondria | - | DHRS4 or CBR1 or CBR3 | -
(reversible) | 6-trans-LTB4 + NADP+ => 5-oxo-6-trans-LTB4 + H+ + NADPH | mitochondria | - | DHRS4 or CBR1 or CBR3 | -
HMR_1150 | 5-oxo-6-trans-LTB4 + H+ + NADPH => 6,7-dihydro-5-oxo-LTB4 + NADP+ | mitochondria | - | CYP3A43 or CYP2D6 or CYP3A5 or CYP2C18 or CYP2E1 or CYP2J2 or CYP19A1 or CYP1B1 or CYP2C9 or CYP2C8 or CYP1A1 or CYP1A2 or CYP4B1 or CYP2U1 or CYP3A4 or CYP3A7 or CYP2S1 or CYP4F11 or CYP4Z1 or CYP4F12 or CYP4X1 or CYP4F8 or CYP2B6 or CYP2F1 or CYP2A13 or CYP2A7 or CYP2A6 | -
HMR_1154 | 6,7-dihydro-5-oxo-LTB4 + H+ + NADPH => 6,7-dihydro-LTB4 + NADP+ | mitochondria | - | CYP3A4 or CYP3A43 or CYP2D6 or CYP3A5 or CYP2C18 or CYP2E1 or CYP2J2 or CYP19A1 or CYP1B1 or CYP2C9 or CYP2C8 or CYP1A1 or CYP1A2 or CYP4B1 or CYP2U1 or CYP3A4 or CYP3A7 or CYP2C19 or CYP2S1 or CYP4F11 or CYP4Z1 or CYP4F12 or CYP4X1 or CYP4F8 or CYP2B6 or CYP2F1 or CYP2A13 or CYP2A7 or CYP2A6 | -
(reversible) | 6,7-dihydro-LTB4 + NADP+ => 6,7-dihydro-5-oxo-LTB4 + H+ + NADPH | mitochondria | - | CYP3A4 or CYP3A43 or CYP2D6 or CYP3A5 or CYP2C18 or CYP2E1 or CYP2J2 or CYP19A1 or CYP1B1 or CYP2C9 or CYP2C8 or CYP1A1 or CYP1A2 or CYP4B1 or CYP2U1 or CYP3A4 or CYP3A7 or CYP2C19 or CYP2S1 or CYP4F11 or CYP4Z1 or CYP4F12 or CYP4X1 or CYP4F8 or CYP2B6 or CYP2F1 or CYP2A13 or CYP2A7 or CYP2A6 | -
(reversible) | 6,7-dihydro-5-oxo-LTB4 + NADP+ => 5-oxo-6-trans-LTB4 + H+ + NADPH | mitochondria | - | CYP3A43 or CYP2D6 or CYP3A5 or CYP2C18 or CYP2E1 or CYP2J2 or CYP19A1 or CYP1B1 or CYP2C9 or CYP2C8 or CYP1A1 or CYP1A2 or CYP4B1 or CYP2U1 or CYP3A4 or CYP3A7 or CYP2S1 or CYP4F11 or CYP4Z1 or CYP4F12 or CYP4X1 or CYP4F8 or CYP2B6 or CYP2F1 or CYP2A13 or CYP2A7 or CYP2A6 | -
(reversible) | 6,7-dihydro-5-oxo-LTB4 + ATP + CoA => 5-oxo-12(R)-hydroxy-eicosa-(8E,10E,14Z)-trienoyl-CoA + AMP + PPi | mitochondria | - | ACSL4 or ACSBG1 or ACSL3 or ACSBG2 or SLC27A2 or ACSL1 or ACSL6 or ACSL5 | -
HMR_1158 | 5-oxo-12(R)-hydroxy-eicosa-(8E,10E,14Z)-trienoyl-CoA + AMP + PPi => 6,7-dihydro-5-oxo-LTB4 + ATP + CoA | mitochondria | - | ACSL4 or ACSBG1 or ACSL3 or ACSBG2 or SLC27A2 or ACSL1 or ACSL6 or ACSL5 | -
HMR_1161 | 5-oxo-12(R)-hydroxy-eicosa-(8E,10E,14Z)-trienoyl-CoA + O2 => 5-oxo-12(R)-hydroxy-eicosa-(2E,8E,10E,14Z)-tetraenoyl-CoA + H2O2 | mitochondria | - | ACOX3 or ACOX1 | -
HMR_1163 | 5-oxo-12(R)-hydroxy-eicosa-(2E,8E,10E,14Z)-tetraenoyl-CoA + H2O => 3(S),12(R)-dihydroxy-5-oxo-eicosa-(8E,10E,14Z)-trienoyl-CoA | mitochondria | - | HADHA or ECHS1 | -
HMR_1165 | 3(S),12(R)-dihydroxy-5-oxo-eicosa-(8E,10E,14Z)-trienoyl-CoA + NAD+ => 3,5-dioxo-12(R)-hydroxy-eicosa-(8E,10E,14Z)-trienoyl-CoA + H+ + NADH | mitochondria | - | HSD17B10 or HADHA or HADH | -
HMR_1167 | 3,5-dioxo-12(R)-hydroxy-eicosa-(8E,10E,14Z)-trienoyl-CoA + CoA => 3-oxo-10(R)-hydroxy-octadeca-(6E,8E,12Z)-trienoyl-CoA + acetyl-CoA | mitochondria | - | HADHA or HADHB or ACAA2 | -
HMR_1170 | 3-oxo-10(R)-hydroxy-octadeca-(6E,8E,12Z)-trienoyl-CoA + H2O => 3-oxo-10(R)-hydroxy-octadeca-(6E,8E,12Z)-trienoate + CoA | mitochondria | - | ACOT7 or ACOT2 or BAAT or ACOT4 or ACOT1 or ACOT6 or AC098591.1 | -
HMR_1148 | 5-oxo-6-trans-LTB4 + H+ + NADPH => 6-trans-LTB4 + NADP+ | peroxisome | - | DHRS4 or CBR1 or CBR3 | -
(reversible) | 6-trans-LTB4 + NADP+ => 5-oxo-6-trans-LTB4 + H+ + NADPH | peroxisome | - | DHRS4 or CBR1 or CBR3 | -
HMR_1152 | 5-oxo-6-trans-LTB4 + H+ + NADPH => 6,7-dihydro-5-oxo-LTB4 + NADP+ | peroxisome | - | CYP3A43 or CYP2D6 or CYP3A5 or CYP2C18 or CYP2E1 or CYP2J2 or CYP19A1 or CYP1B1 or CYP2C9 or CYP2C8 or CYP1A1 or CYP1A2 or CYP4B1 or CYP2U1 or CYP3A4 or CYP3A7 or CYP2S1 or CYP4F11 or CYP4Z1 or CYP4F12 or CYP4X1 or CYP4F8 or CYP2B6 or CYP2F1 or CYP2A13 or CYP2A7 or CYP2A6 | -
HMR_1156 | 6,7-dihydro-5-oxo-LTB4 + H+ + NADPH => 6,7-dihydro-LTB4 + NADP+ | peroxisome | - | CYP3A4 or CYP3A43 or CYP2D6 or CYP3A5 or CYP2C18 or CYP2E1 or CYP2J2 or CYP19A1 or CYP1B1 or CYP2C9 or CYP2C8 or CYP1A1 or CYP1A2 or CYP4B1 or CYP2U1 or CYP3A4 or CYP3A7 or CYP2C19 or CYP2S1 or CYP4F11 or CYP4Z1 or CYP4F12 or CYP4X1 or CYP4F8 or CYP2B6 or CYP2F1 or CYP2A13 or CYP2A7 or CYP2A6 | -
(reversible) | 6,7-dihydro-LTB4 + NADP+ => 6,7-dihydro-5-oxo-LTB4 + H+ + NADPH | peroxisome | - | CYP3A4 or CYP3A43 or CYP2D6 or CYP3A5 or CYP2C18 or CYP2E1 or CYP2J2 or CYP19A1 or CYP1B1 or CYP2C9 or CYP2C8 or CYP1A1 or CYP1A2 or CYP4B1 or CYP2U1 or CYP3A4 or CYP3A7 or CYP2C19 or CYP2S1 or CYP4F11 or CYP4Z1 or CYP4F12 or CYP4X1 or CYP4F8 or CYP2B6 or CYP2F1 or CYP2A13 or CYP2A7 or CYP2A6 | -
(reversible) | 6,7-dihydro-5-oxo-LTB4 + NADP+ => 5-oxo-6-trans-LTB4 + H+ + NADPH | peroxisome | - | CYP3A43 or CYP2D6 or CYP3A5 or CYP2C18 or CYP2E1 or CYP2J2 or CYP19A1 or CYP1B1 or CYP2C9 or CYP2C8 or CYP1A1 or CYP1A2 or CYP4B1 or CYP2U1 or CYP3A4 or CYP3A7 or CYP2S1 or CYP4F11 or CYP4Z1 or CYP4F12 or CYP4X1 or CYP4F8 or CYP2B6 or CYP2F1 or CYP2A13 or CYP2A7 or CYP2A6 | -
(reversible) | 6,7-dihydro-5-oxo-LTB4 + ATP + CoA => 5-oxo-12(R)-hydroxy-eicosa-(8E,10E,14Z)-trienoyl-CoA + AMP + PPi | peroxisome | - | ACSL4 or ACSBG1 or ACSL3 or ACSBG2 or SLC27A2 or ACSL1 or ACSL6 or ACSL5 | -
HMR_1160 | 5-oxo-12(R)-hydroxy-eicosa-(8E,10E,14Z)-trienoyl-CoA + AMP + PPi => 6,7-dihydro-5-oxo-LTB4 + ATP + CoA | peroxisome | - | ACSL4 or ACSBG1 or ACSL3 or ACSBG2 or SLC27A2 or ACSL1 or ACSL6 or ACSL5 | -
HMR_1162 | 5-oxo-12(R)-hydroxy-eicosa-(8E,10E,14Z)-trienoyl-CoA + O2 => 5-oxo-12(R)-hydroxy-eicosa-(2E,8E,10E,14Z)-tetraenoyl-CoA + H2O2 | peroxisome | - | ACOX3 or ACOX1 | -
HMR_1151 | 5-oxo-6-trans-LTB4 + H+ + NADPH => 6,7-dihydro-5-oxo-LTB4 + NADP+ | endoplasmic reticulum | - | CYP3A43 or CYP2D6 or CYP3A5 or CYP2C18 or CYP2E1 or CYP2J2 or CYP19A1 or CYP1B1 or CYP2C9 or CYP2C8 or CYP1A1 or CYP1A2 or CYP4B1 or CYP2U1 or CYP3A4 or CYP3A7 or CYP2S1 or CYP4F11 or CYP4Z1 or CYP4F12 or CYP4X1 or CYP4F8 or CYP2B6 or CYP2F1 or CYP2A13 or CYP2A7 or CYP2A6 | -
HMR_1155 | 6,7-dihydro-5-oxo-LTB4 + H+ + NADPH => 6,7-dihydro-LTB4 + NADP+ | endoplasmic reticulum | - | CYP3A4 or CYP3A43 or CYP2D6 or CYP3A5 or CYP2C18 or CYP2E1 or CYP2J2 or CYP19A1 or CYP1B1 or CYP2C9 or CYP2C8 or CYP1A1 or CYP1A2 or CYP4B1 or CYP2U1 or CYP3A4 or CYP3A7 or CYP2C19 or CYP2S1 or CYP4F11 or CYP4Z1 or CYP4F12 or CYP4X1 or CYP4F8 or CYP2B6 or CYP2F1 or CYP2A13 or CYP2A7 or CYP2A6 | -
(reversible) | 6,7-dihydro-LTB4 + NADP+ => 6,7-dihydro-5-oxo-LTB4 + H+ + NADPH | endoplasmic reticulum | - | CYP3A4 or CYP3A43 or CYP2D6 or CYP3A5 or CYP2C18 or CYP2E1 or CYP2J2 or CYP19A1 or CYP1B1 or CYP2C9 or CYP2C8 or CYP1A1 or CYP1A2 or CYP4B1 or CYP2U1 or CYP3A4 or CYP3A7 or CYP2C19 or CYP2S1 or CYP4F11 or CYP4Z1 or CYP4F12 or CYP4X1 or CYP4F8 or CYP2B6 or CYP2F1 or CYP2A13 or CYP2A7 or CYP2A6 | -
(reversible) | 6,7-dihydro-5-oxo-LTB4 + NADP+ => 5-oxo-6-trans-LTB4 + H+ + NADPH | endoplasmic reticulum | - | CYP3A43 or CYP2D6 or CYP3A5 or CYP2C18 or CYP2E1 or CYP2J2 or CYP19A1 or CYP1B1 or CYP2C9 or CYP2C8 or CYP1A1 or CYP1A2 or CYP4B1 or CYP2U1 or CYP3A4 or CYP3A7 or CYP2S1 or CYP4F11 or CYP4Z1 or CYP4F12 or CYP4X1 or CYP4F8 or CYP2B6 or CYP2F1 or CYP2A13 or CYP2A7 or CYP2A6 | -
(reversible) | 6,7-dihydro-5-oxo-LTB4 + ATP + CoA => 5-oxo-12(R)-hydroxy-eicosa-(8E,10E,14Z)-trienoyl-CoA + AMP + PPi | endoplasmic reticulum | - | ACSL4 or ACSBG1 or ACSL3 or ACSBG2 or SLC27A2 or ACSL1 or ACSL6 or ACSL5 | -
HMR_1159 | 5-oxo-12(R)-hydroxy-eicosa-(8E,10E,14Z)-trienoyl-CoA + AMP + PPi => 6,7-dihydro-5-oxo-LTB4 + ATP + CoA | endoplasmic reticulum | - | ACSL4 or ACSBG1 or ACSL3 or ACSBG2 or SLC27A2 or ACSL1 or ACSL6 or ACSL5 | -
HMR_1186 | 5-oxo-(6E)-12-epi-LTB4 => 5-oxo-12-HETE | cytosol | - | - | -
(reversible) | 5-oxo-12-HETE => 5-oxo-(6E)-12-epi-LTB4 | cytosol | - | - | -
HMR_1190 | 5-oxo-(6E)-12-epi-LTB4 + H+ + NADPH => 6-trans-12-epi-LTB4 + NADP+ | cytosol | - | DHRS4 or CBR1 or CBR3 | -
(reversible) | 6-trans-12-epi-LTB4 + NADP+ => 5-oxo-(6E)-12-epi-LTB4 + H+ + NADPH | cytosol | - | DHRS4 or CBR1 or CBR3 | -
HMR_1193 | 5-oxo-(6E)-12-epi-LTB4 + H+ + NADPH => 6,7-dihydro-5-oxo-12-epi-LTB4 + NADP+ | cytosol | - | CYP3A4 or CYP3A43 or CYP2D6 or CYP3A5 or CYP2C18 or CYP2E1 or CYP2J2 or CYP19A1 or CYP1B1 or CYP2C9 or CYP2C8 or CYP1A1 or CYP1A2 or CYP4B1 or CYP2U1 or CYP3A4 or CYP3A7 or CYP2C19 or CYP2S1 or CYP4F11 or CYP4Z1 or CYP4F12 or CYP4X1 or CYP4F8 or CYP2B6 or CYP2F1 or CYP2A13 or CYP2A7 or CYP2A6 | -
(reversible) | 6,7-dihydro-5-oxo-12-epi-LTB4 + NADP+ => 5-oxo-(6E)-12-epi-LTB4 + H+ + NADPH | cytosol | - | CYP3A4 or CYP3A43 or CYP2D6 or CYP3A5 or CYP2C18 or CYP2E1 or CYP2J2 or CYP19A1 or CYP1B1 or CYP2C9 or CYP2C8 or CYP1A1 or CYP1A2 or CYP4B1 or CYP2U1 or CYP3A4 or CYP3A7 or CYP2C19 or CYP2S1 or CYP4F11 or CYP4Z1 or CYP4F12 or CYP4X1 or CYP4F8 or CYP2B6 or CYP2F1 or CYP2A13 or CYP2A7 or CYP2A6 | -
(reversible) | 6,7-dihydro-5-oxo-12-epi-LTB4 + H+ + NADPH => 6,7-dihydro-12-epi-LTB4 + NADP+ | cytosol | - | - | -
HMR_1197 | 6,7-dihydro-12-epi-LTB4 + NADP+ => 6,7-dihydro-5-oxo-12-epi-LTB4 + H+ + NADPH | cytosol | - | - | -
(reversible) | 6,7-dihydro-5-oxo-12-epi-LTB4 + ATP + CoA => 5-oxo-12(S)-hydroxy-eicosa-(8E,10E,14Z)-trienoyl-CoA + AMP + PPi | cytosol | - | ACSL4 or ACSBG1 or ACSL3 or ACSBG2 or SLC27A2 or ACSL1 or ACSL6 or ACSL5 | -
HMR_1200 | 5-oxo-12(S)-hydroxy-eicosa-(8E,10E,14Z)-trienoyl-CoA + AMP + PPi => 6,7-dihydro-5-oxo-12-epi-LTB4 + ATP + CoA | cytosol | - | ACSL4 or ACSBG1 or ACSL3 or ACSBG2 or SLC27A2 or ACSL1 or ACSL6 or ACSL5 | -
HMR_1191 | 5-oxo-(6E)-12-epi-LTB4 + H+ + NADPH => 6-trans-12-epi-LTB4 + NADP+ | mitochondria | - | DHRS4 or CBR1 or CBR3 | -
(reversible) | 6-trans-12-epi-LTB4 + NADP+ => 5-oxo-(6E)-12-epi-LTB4 + H+ + NADPH | mitochondria | - | DHRS4 or CBR1 or CBR3 | -
HMR_1194 | 5-oxo-(6E)-12-epi-LTB4 + H+ + NADPH => 6,7-dihydro-5-oxo-12-epi-LTB4 + NADP+ | mitochondria | - | CYP3A4 or CYP3A43 or CYP2D6 or CYP3A5 or CYP2C18 or CYP2E1 or CYP2J2 or CYP19A1 or CYP1B1 or CYP2C9 or CYP2C8 or CYP1A1 or CYP1A2 or CYP4B1 or CYP2U1 or CYP3A4 or CYP3A7 or CYP2C19 or CYP2S1 or CYP4F11 or CYP4Z1 or CYP4F12 or CYP4X1 or CYP4F8 or CYP2B6 or CYP2F1 or CYP2A13 or CYP2A7 or CYP2A6 | -
(reversible) | 6,7-dihydro-5-oxo-12-epi-LTB4 + NADP+ => 5-oxo-(6E)-12-epi-LTB4 + H+ + NADPH | mitochondria | - | CYP3A4 or CYP3A43 or CYP2D6 or CYP3A5 or CYP2C18 or CYP2E1 or CYP2J2 or CYP19A1 or CYP1B1 or CYP2C9 or CYP2C8 or CYP1A1 or CYP1A2 or CYP4B1 or CYP2U1 or CYP3A4 or CYP3A7 or CYP2C19 or CYP2S1 or CYP4F11 or CYP4Z1 or CYP4F12 or CYP4X1 or CYP4F8 or CYP2B6 or CYP2F1 or CYP2A13 or CYP2A7 or CYP2A6 | -
(reversible) | 6,7-dihydro-5-oxo-12-epi-LTB4 + H+ + NADPH => 6,7-dihydro-12-epi-LTB4 + NADP+ | mitochondria | - | - | -
HMR_1198 | 6,7-dihydro-12-epi-LTB4 + NADP+ => 6,7-dihydro-5-oxo-12-epi-LTB4 + H+ + NADPH | mitochondria | - | - | -
(reversible) | 6,7-dihydro-5-oxo-12-epi-LTB4 + ATP + CoA => 5-oxo-12(S)-hydroxy-eicosa-(8E,10E,14Z)-trienoyl-CoA + AMP + PPi | mitochondria | - | ACSL4 or ACSBG1 or ACSL3 or ACSBG2 or SLC27A2 or ACSL1 or ACSL6 or ACSL5 | -
HMR_1201 | 5-oxo-12(S)-hydroxy-eicosa-(8E,10E,14Z)-trienoyl-CoA + AMP + PPi => 6,7-dihydro-5-oxo-12-epi-LTB4 + ATP + CoA | mitochondria | - | ACSL4 or ACSBG1 or ACSL3 or ACSBG2 or SLC27A2 or ACSL1 or ACSL6 or ACSL5 | -
HMR_1204 | 5-oxo-12(S)-hydroxy-eicosa-(8E,10E,14Z)-trienoyl-CoA + O2 => 5-oxo-12(S)-hydroxy-eicosa-(2E,8E,10E,14Z)-tetraenoyl-CoA + H2O2 | mitochondria | - | ACOX3 or ACOX1 | -
HMR_1206 | 5-oxo-12(S)-hydroxy-eicosa-(2E,8E,10E,14Z)-tetraenoyl-CoA + H2O => 3(S),12(S)-dihydroxy-5-oxo-eicosa-(8E,10E,14Z)-trienoyl-CoA | mitochondria | - | HADHA or ECHS1 | -
HMR_1208 | 3(S),12(S)-dihydroxy-5-oxo-eicosa-(8E,10E,14Z)-trienoyl-CoA + NAD+ => 3,5-dioxo-12(S)-hydroxy-eicosa-(8E,10E,14Z)-trienoyl-CoA + H+ + NADH | mitochondria | - | HSD17B10 or HADHA or HADH | -
HMR_1210 | 3,5-dioxo-12(S)-hydroxy-eicosa-(8E,10E,14Z)-trienoyl-CoA + CoA => 3-oxo-10(S)-hydroxy-octadeca-(6E,8E,12Z)-trienoyl-CoA + acetyl-CoA | mitochondria | - | HADHA or HADHB or ACAA2 | -
HMR_1212 | 3-oxo-10(S)-hydroxy-octadeca-(6E,8E,12Z)-trienoyl-CoA + H2O => 3-oxo-10(S)-hydroxy-octadeca-(6E,8E,12Z)-trienoate + CoA | mitochondria | - | ACOT7 or ACOT2 or BAAT or ACOT4 or ACOT1 or ACOT6 or AC098591.1 | -
HMR_1192 | 5-oxo-(6E)-12-epi-LTB4 + H+ + NADPH => 6-trans-12-epi-LTB4 + NADP+ | peroxisome | - | DHRS4 or CBR1 or CBR3 | -
(reversible) | 6-trans-12-epi-LTB4 + NADP+ => 5-oxo-(6E)-12-epi-LTB4 + H+ + NADPH | peroxisome | - | DHRS4 or CBR1 or CBR3 | -
HMR_1196 | 5-oxo-(6E)-12-epi-LTB4 + H+ + NADPH => 6,7-dihydro-5-oxo-12-epi-LTB4 + NADP+ | peroxisome | - | CYP3A4 or CYP3A43 or CYP2D6 or CYP3A5 or CYP2C18 or CYP2E1 or CYP2J2 or CYP19A1 or CYP1B1 or CYP2C9 or CYP2C8 or CYP1A1 or CYP1A2 or CYP4B1 or CYP2U1 or CYP3A4 or CYP3A7 or CYP2C19 or CYP2S1 or CYP4F11 or CYP4Z1 or CYP4F12 or CYP4X1 or CYP4F8 or CYP2B6 or CYP2F1 or CYP2A13 or CYP2A7 or CYP2A6 | -
(reversible) | 6,7-dihydro-5-oxo-12-epi-LTB4 + NADP+ => 5-oxo-(6E)-12-epi-LTB4 + H+ + NADPH | peroxisome | - | CYP3A4 or CYP3A43 or CYP2D6 or CYP3A5 or CYP2C18 or CYP2E1 or CYP2J2 or CYP19A1 or CYP1B1 or CYP2C9 or CYP2C8 or CYP1A1 or CYP1A2 or CYP4B1 or CYP2U1 or CYP3A4 or CYP3A7 or CYP2C19 or CYP2S1 or CYP4F11 or CYP4Z1 or CYP4F12 or CYP4X1 or CYP4F8 or CYP2B6 or CYP2F1 or CYP2A13 or CYP2A7 or CYP2A6 | -
(reversible) | 6,7-dihydro-5-oxo-12-epi-LTB4 + H+ + NADPH => 6,7-dihydro-12-epi-LTB4 + NADP+ | peroxisome | - | - | -
HMR_1199 | 6,7-dihydro-12-epi-LTB4 + NADP+ => 6,7-dihydro-5-oxo-12-epi-LTB4 + H+ + NADPH | peroxisome | - | - | -
(reversible) | 6,7-dihydro-5-oxo-12-epi-LTB4 + ATP + CoA => 5-oxo-12(S)-hydroxy-eicosa-(8E,10E,14Z)-trienoyl-CoA + AMP + PPi | peroxisome | - | ACSL4 or ACSBG1 or ACSL3 or ACSBG2 or SLC27A2 or ACSL1 or ACSL6 or ACSL5 | -
HMR_1203 | 5-oxo-12(S)-hydroxy-eicosa-(8E,10E,14Z)-trienoyl-CoA + AMP + PPi => 6,7-dihydro-5-oxo-12-epi-LTB4 + ATP + CoA | peroxisome | - | ACSL4 or ACSBG1 or ACSL3 or ACSBG2 or SLC27A2 or ACSL1 or ACSL6 or ACSL5 | -
HMR_1205 | 5-oxo-12(S)-hydroxy-eicosa-(8E,10E,14Z)-trienoyl-CoA + O2 => 5-oxo-12(S)-hydroxy-eicosa-(2E,8E,10E,14Z)-tetraenoyl-CoA + H2O2 | peroxisome | - | ACOX3 or ACOX1 | -
HMR_1195 | 5-oxo-(6E)-12-epi-LTB4 + H+ + NADPH => 6,7-dihydro-5-oxo-12-epi-LTB4 + NADP+ | endoplasmic reticulum | - | CYP3A4 or CYP3A43 or CYP2D6 or CYP3A5 or CYP2C18 or CYP2E1 or CYP2J2 or CYP19A1 or CYP1B1 or CYP2C9 or CYP2C8 or CYP1A1 or CYP1A2 or CYP4B1 or CYP2U1 or CYP3A4 or CYP3A7 or CYP2C19 or CYP2S1 or CYP4F11 or CYP4Z1 or CYP4F12 or CYP4X1 or CYP4F8 or CYP2B6 or CYP2F1 or CYP2A13 or CYP2A7 or CYP2A6 | -
(reversible) | 6,7-dihydro-5-oxo-12-epi-LTB4 + NADP+ => 5-oxo-(6E)-12-epi-LTB4 + H+ + NADPH | endoplasmic reticulum | - | CYP3A4 or CYP3A43 or CYP2D6 or CYP3A5 or CYP2C18 or CYP2E1 or CYP2J2 or CYP19A1 or CYP1B1 or CYP2C9 or CYP2C8 or CYP1A1 or CYP1A2 or CYP4B1 or CYP2U1 or CYP3A4 or CYP3A7 or CYP2C19 or CYP2S1 or CYP4F11 or CYP4Z1 or CYP4F12 or CYP4X1 or CYP4F8 or CYP2B6 or CYP2F1 or CYP2A13 or CYP2A7 or CYP2A6 | -
(reversible) | 6,7-dihydro-5-oxo-12-epi-LTB4 + ATP + CoA => 5-oxo-12(S)-hydroxy-eicosa-(8E,10E,14Z)-trienoyl-CoA + AMP + PPi | endoplasmic reticulum | - | ACSL4 or ACSBG1 or ACSL3 or ACSBG2 or SLC27A2 or ACSL1 or ACSL6 or ACSL5 | -
HMR_1202 | 5-oxo-12(S)-hydroxy-eicosa-(8E,10E,14Z)-trienoyl-CoA + AMP + PPi => 6,7-dihydro-5-oxo-12-epi-LTB4 + ATP + CoA | endoplasmic reticulum | - | ACSL4 or ACSBG1 or ACSL3 or ACSBG2 or SLC27A2 or ACSL1 or ACSL6 or ACSL5 | -
HMR_1235 | 10,11-dihydro-LTB4 + H+ + NADPH + O2 => 20-OH-10,11-dihydro-LTB4 + H2O + NADP+ | endoplasmic reticulum | - | CYP4F11 or CYP4F22 or CYP4F2 or CYP4F8 or CYP4F3 | -
HMR_1237 | 20-OH-10,11-dihydro-LTB4 + H+ + NADPH + O2 => 10,11-dihydro-20-dihydroxy-LTB4 + H2O + NADP+ | endoplasmic reticulum | - | CYP4F11 or CYP4F22 or CYP4F2 or CYP4F8 or CYP4F3 | -
HMR_1239 | 10,11-dihydro-20-dihydroxy-LTB4 + H+ + NADPH + O2 => 10,11-dihydro-20-trihydroxy-LTB4 + H2O + NADP+ | endoplasmic reticulum | - | CYP4F11 or CYP4F22 or CYP4F2 or CYP4F8 or CYP4F3 | -
HMR_1265 | 10,11-dihydro-LTB4-CoA + AMP + PPi => 10,11-dihydro-LTB4 + ATP + CoA | endoplasmic reticulum | - | ACSL4 or ACSBG1 or ACSL3 or ACSBG2 or SLC27A2 or ACSL1 or ACSL6 or ACSL5 | -
(reversible) | 10,11-dihydro-LTB4 + ATP + CoA => 10,11-dihydro-LTB4-CoA + AMP + PPi | endoplasmic reticulum | - | ACSL4 or ACSBG1 or ACSL3 or ACSBG2 or SLC27A2 or ACSL1 or ACSL6 or ACSL5 | -

Subsystem: Leukotriene metabolism